Pathway: Bacterial secretion system - Thermus thermophilus SG0.5JP17-16
KEGG pathway tts03070
Organism: Thermus thermophilus SG0.5JP17-16 (Prokaryotes > Bacteria > Deinococcota > Thermus)
Derived from the reference map by orthology, which does not show that the pathway is active here.
Class: Environmental Information Processing > Membrane transport

Genes:
Ththe16_0743: outer membrane efflux protein [K12340]
Ththe16_1021: outer membrane efflux protein [K12340]
Ththe16_0706: protein-export membrane protein SecD [K12257]
Ththe16_0135: preprotein translocase, SecE subunit [K03073]
Ththe16_1801: preprotein translocase, SecG subunit [K03075]
Ththe16_1690: preprotein translocase, SecY subunit [K03076]
Ththe16_0444: Membrane protein oxaA [K03217]
Ththe16_1265: Protein translocase subunit secA [K03070; EC 7.4.2.8]
Ththe16_0437: signal recognition particle-docking protein FtsY [K03110]
Ththe16_1048: signal recognition particle protein [K03106; EC 3.6.5.4]
Ththe16_0386: twin-arginine translocation protein, TatA/E family subunit [K03116]
Ththe16_0633: Sec-independent protein translocase protein tatA/E-like protein [K03116]
Ththe16_0387: Sec-independent protein translocase, TatC subunit [K03118]
